The Consensus Genome-Scale Metabolic Model of Yeast (hongzhonglu/digital_cell_course): Transport [c, g]
Organism: Saccharomyces cerevisiae S288C
15 reactions and 3 genes.

1. GDP-mannose antiport
   GDP-alpha-D-mannose [cytoplasm] + GMP [Golgi] -> GDP-alpha-D-mannose [Golgi] + GMP [cytoplasm]
   Genes: VRG4 [YGL225W]
   Evidence: PMID 9395539

2. GDP-alpha-D-mannose transport
   GDP-alpha-D-mannose [cytoplasm] <-> GDP-alpha-D-mannose [Golgi]
   Genes: VRG4 [YGL225W]

3. GDP transport
   GDP [Golgi] <-> GDP [cytoplasm]

4. H+ diffusion
   H+ [cytoplasm] <-> H+ [Golgi]

5. water diffusion
   H2O [cytoplasm] <-> H2O [Golgi]

6. ceramide transport
   ceramide backbone [Golgi] -> ceramide backbone [cytoplasm]
   Note: pseudo-reaction part of the SLIMEr formalism (PR #112); units in mg/gDWh

7. inositol phosphomannosylinositol phosphoceramide transport
   inositol phosphomannosylinositol phosphoceramide backbone [Golgi] -> inositol phosphomannosylinositol phosphoceramide backbone [cytoplasm]
   Note: pseudo-reaction part of the SLIMEr formalism (PR #112); units in mg/gDWh

8. inositol-P-ceramide transport
   inositol-P-ceramide backbone [Golgi] -> inositol-P-ceramide backbone [cytoplasm]
   Note: pseudo-reaction part of the SLIMEr formalism (PR #112); units in mg/gDWh

9. mannosylinositol phosphorylceramide transport
   mannosylinositol phosphorylceramide backbone [Golgi] -> mannosylinositol phosphorylceramide backbone [cytoplasm]
   Note: pseudo-reaction part of the SLIMEr formalism (PR #112); units in mg/gDWh

10. Calcium-transporting ATPase 2 (EC 3.6.3.8) (Golgi Ca(2+)-ATPase)
   H2O [Golgi] + Ca(2+) [cytoplasm] + ATP [Golgi] -> H+ [Golgi] + phosphate [Golgi] + Ca(2+) [Golgi] + ADP [Golgi]
   Genes: PMR1 [YGL167C]
   Note: added after new annotation (PR #142)

11. Copper-transporting ATPase (EC 3.6.3.54) (Cu(2+)-ATPase)
   ATP [cytoplasm] + H2O [cytoplasm] + Cu2(+) [cytoplasm] -> ADP [cytoplasm] + H+ [cytoplasm] + phosphate [cytoplasm] + Cu2(+) [Golgi]
   Genes: CCC2 [YDR270W]
   Note: added after new annotation (PR #142)

12. phosphate transport
   phosphate [cytoplasm] <-> phosphate [Golgi]
   Note: added after Gapfilling (PR #185); rhea:32823; unknown transporter

13. UDP transport
   UDP [cytoplasm] <-> UDP [Golgi]
   Note: added after Gapfilling (PR #185); unknown transporter

14. UMP transport
   UMP [cytoplasm] <-> UMP [Golgi]
   Note: added after Gapfilling (PR #185); rhea:27926; unknown transporter

15. UDP-N-acetyl-alpha-D-glucosamine transport
   UDP-N-acetyl-alpha-D-glucosamine [cytoplasm] <-> UDP-N-acetyl-alpha-D-glucosamine [Golgi]
   Note: added after Gapfilling (PR #185); seed:rxn09342; unknown transporter